Nitrogen metabolism in Achromobacter xylosoxidans
Subsystem of Achromobacter xylosoxidans GCA_022444285.1 (cristalzucsd/Achromobacter_xylosoxidans), a genome-scale metabolic model of Achromobacter xylosoxidans. It holds 16 reactions and 18 genes.
The model file names no subsystems; reactions are grouped by the subsystem or pathway that their identifiers have in BiGG, VMH, KEGG or MetaCyc, so a group may be only a fragment of its pathway.

1. Nitric oxide dioxygenase, EC 1.14.12.17
   2 O2 + 2 Nitric oxide + NADPH => H+ + NADP+ + 2 Nitrate  (cytoplasm)
   Genes: G_MCH1988288__46__1

2. Nitrate reductase (NADH), EC 1.7.1.2
   H+ + NADH + Nitrate <=> NAD+ + H2O + Nitrite  (cytoplasm)
   Genes: G_MCH1988274__46__1 and G_MCH1990899__46__1

3. Nitrate reductase (NADH), EC 1.7.1.4
   5 H+ + 3 NADPH + Nitrite <=> Ammonium + 3 NADP+ + 2 H2O  (cytoplasm)
   Genes: G_MCH1988272__46__1 and G_MCH1988273__46__1

4. Nitric oxide dioxygenase, EC 1.14.12.17
   2 O2 + 2 Nitric oxide + NADH => H+ + NAD+ + 2 Nitrate  (cytoplasm)
   Genes: G_MCH1988288__46__1

5. Phenethylamine oxidase, EC 1.4.3.4, 1.4.3.22, 1.4.3.21, 1.4.3.6
   Phenethylamine + H2O + O2 => Ammonium + Phenylacetaldehyde + Hydrogen peroxide  (periplasm)

6. Nitrate reductase (Ubiquinol-8)
   H2O [periplasm] + Nitrite [periplasm] + Ubiquinone-8 [cytoplasm] <=> Ubiquinol-8 [cytoplasm] + Nitrate [periplasm]

7. Formamidase, EC 3.5.1.49
   H2O + Formamide => Ammonium + Formate  (cytoplasm)
   Genes: G_MCH1985014__46__1

8. Urea carboxylase, EC 6.3.4.6
   Urea + ATP + Bicarbonate <=> H+ + ADP + Phosphate + Allophanate  (cytoplasm)
   Genes: G_MCH1990636__46__1

9. Allophanate hydrolase, EC 3.5.1.54
   3 H+ + H2O + Allophanate <=> 2 Ammonium + 2 CO2  (cytoplasm)
   Genes: ((G_MCH1986400__46__1 or G_MCH1989808__46__1) and (G_MCH1989809__46__1 or G_MCH1986401__46__1)) or G_MCH1990637__46__1

10. NADH:flavorubredoxin oxidoreductase, EC 1.7.1.14
   H+ + 2 Nitric oxide + NADH => NAD+ + Nitrous oxide + H2O  (cytoplasm)
   Genes: G_MCH1986241__46__1 and G_MCH1987511__46__1

11. Oxamate transcarbamoylase, EC 2.1.3.5
   Phosphate + Oxalureate => Oxamate + Carbamoyl phosphate  (cytoplasm)
   Genes: G_MCH1989017__46__1

12. Carbamate kinase, EC 2.7.2.2
   Ammonium + ATP + CO2 <=> 2 H+ + ADP + Carbamoyl phosphate  (cytoplasm)
   Genes: G_MCH1986691__46__1

13. Allantoinase, EC 3.5.2.5
   H2O + Allantoin => H+ + Allantoate  (cytoplasm)
   Genes: G_MCH1985223__46__1

14. Allantoate amidinohydrolase
   2 H+ + H2O + Allantoate => Ammonium + S-ureidoglycine + CO2  (cytoplasm)
   Genes: G_MCH1985590__46__1

15. Ureidoglycine aminohydrolase
   H2O + S-ureidoglycine => Ammonium + (-)-Ureidoglycolate  (cytoplasm)

16. Ureidoglycolate hydrolase, EC 3.5.3.19, 3.5.1.116
   2 H+ + H2O + (-)-Ureidoglycolate => Glyoxylate + 2 Ammonium + CO2  (cytoplasm)

Genes: G_MCH1988288__46__1, G_MCH1986400__46__1, G_MCH1989808__46__1, G_MCH1989809__46__1, G_MCH1986401__46__1, G_MCH1990637__46__1, G_MCH1985014__46__1, G_MCH1990636__46__1, G_MCH1988274__46__1, G_MCH1990899__46__1, G_MCH1986241__46__1, G_MCH1987511__46__1, G_MCH1989017__46__1, G_MCH1988272__46__1, G_MCH1988273__46__1, G_MCH1985223__46__1, G_MCH1986691__46__1, G_MCH1985590__46__1